KBase model GCF_000020645.1: Carotenoid biosynthesis
Organism: Pelodictyon phaeoclathratiforme BU-1
3 reactions and 1 gene.
The model file names no subsystems; reactions are grouped by the subsystem or pathway that their identifiers have in BiGG, VMH, KEGG or MetaCyc, so a group may be only a fragment of its pathway.

1. Geranylgeranyl-diphosphate:geranylgeranyl-diphosphate geranylgeranyltransferase (rxn01489_c0), EC 2.5.1.32, 2.5.1.99
   2 Geranylgeranyl diphosphate => PPi + H+ + Prephytoene diphosphate  (cytosol)
   Genes: PPHA_RS08580
   KEGG R02065

2. prephytoene diphosphate:geranylgeranyl-diphosphate geranylgeranyltransferase (rxn02945_c0), EC 2.5.1.32
   Prephytoene diphosphate => PPi + H+ + 15-cis-Phytoene  (cytosol)
   Genes: PPHA_RS08580
   KEGG R04218

3. prephytoene diphosphate:geranylgeranyl-diphosphate geranylgeranyltransferase (rxn05031_c0), EC 2.5.1.32
   Prephytoene diphosphate => PPi + H+ + Phytoene  (cytosol)
   Genes: PPHA_RS08580
   KEGG R07270